Naphthalene degradation in Comamonas testosteroni NBRC 100989
Subsystem of AGORA2 Comamonas testosteroni NBRC 100989, a genome-scale metabolic model of Comamonas testosteroni NBRC 100989, version 2.01. It holds 3 reactions and 3 genes.

- 4-Hydroxymethylsalicylate + 2 H+ + NADH + O2 → 4-Hydroxymethylcatechol + CO2 + H2O + NAD+ in the cytosol. salicylate,NADH:oxygen oxidoreductase (EC 1.14.13.1), encoded by COMTE_RS23900 or COMTE_RS05990 or COMTE_RS01460.
- 2 H+ + m-Cresotic acid + NADH + O2 → 4-Methylcatechol + CO2 + H2O + NAD+ in the cytosol. salicylate,NADH:oxygen oxidoreductase (EC 1.14.13.1), encoded by COMTE_RS05990 or COMTE_RS23900 or COMTE_RS01460.
- 3-Methylsalicylate + 2 H+ + NADH + O2 → 3-Methylcatechol + CO2 + H2O + NAD+ in the cytosol. salicylate,NADH:oxygen oxidoreductase (EC 1.14.13.1), encoded by COMTE_RS23900 or COMTE_RS05990 or COMTE_RS01460.

Genes: COMTE_RS23900, COMTE_RS05990, COMTE_RS01460